Generated by homology with MetaCyc database (JunGeng/Microbiota-D3): superpathway of 5-aminoimidazole ribonucleotide biosynthesis
Organism: Coprococcus comes ATCC 27758
3 reactions and 5 genes.

1. phosphoribosylaminemdashglycine ligase;phosphoribosylglycinamidine synthetase;phosphoribosylglycinamide ligase (GLYRIBONUCSYN-RXN), EC 6.3.4.13
   5-phospho-beta-D-ribosylamine + ATP + glycine => N1-(5-phospho-beta-D-ribosyl)glycinamide + ADP + H+ + phosphate  (system)
   Genes: purN [WP_008372931.1] or purD [WP_044999055.1]

2. phosphoribosylformylglycinamidine cyclo-ligase;phosphoribosylformylglycinamide cyclo-ligase;phosphoribosylaminoimidazole synthetase (AIRS-RXN), EC 6.3.3.1
   2-(formamido)-N1-(5-phospho-beta-D-ribosyl)acetamidine + ATP => 5-amino-1-(5-phospho-beta-D-ribosyl)imidazole + ADP + H+ + phosphate  (system)
   Genes: purN [WP_008372931.1] or purM [WP_044999102.1]

3. amidophosphoribosyltransferase;phosphoribosylpyrophosphate amidotransferase (PRPPAMIDOTRANS-RXN), EC 2.4.2.14
   5-phospho-beta-D-ribosylamine + L-glutamate + diphosphate <=> L-glutamine + 5-phospho-alpha-D-ribose 1-diphosphate + H2O  (system)
   Genes: NQ556_RS15910 [WP_022219923.1] or purF [WP_044999256.1]

Genes: purN, purD, purM, NQ556_RS15910, purF